A KEGG organism pathway
Organism: Caulobacter sp. ErkDOM-YI (Prokaryotes > Bacteria > Alphaproteobacteria > Caulobacter)
Genes are placed on KEGG's reference pathway by orthology. The organism may not use every step.
Only part of this genome's gene assignments is listed here.

## Reaction sequence 1 (genes listed for only part of it)
Step 1: UDP => dUDP. Reaction R02018.
Step 2: dUDP <=> dUTP. ATP + dUDP <=> ADP + dUTP (R02331, EC 2.7.4.6). Catalysed by nucleoside-diphosphate kinase: ndk (ACN2C6_07120).
Step 3: dUTP => dUMP. dUTP + H2O <=> dUMP + Diphosphate (R02100, EC 3.6.1.23). Catalysed by dUTP diphosphatase: dut (ACN2C6_18250).
Step 4: dUMP => dTMP. Reaction R02101 or R06613.
Step 5: dTMP => dTDP. ATP + dTMP <=> ADP + dTDP (R02094, EC 2.7.4.9). Catalysed by dTMP kinase: tmk (ACN2C6_07470).
Step 6: dTDP <=> dTTP. ATP + dTDP <=> ADP + dTTP (R02093, EC 2.7.4.6). Catalysed by nucleoside-diphosphate kinase: ndk.

## Reaction sequence 2 (genes listed for only part of it)
Step 1: UMP <=> UDP. ATP + UMP <=> ADP + UDP (R00158, EC 2.7.4.22). Catalysed by uridylate kinase: pyrH (ACN2C6_07330).
Step 2: UDP <=> UTP. ATP + UDP <=> ADP + UTP (R00156, EC 2.7.4.6). Catalysed by nucleoside-diphosphate kinase: ndk.
Step 3: UTP => CTP. Reaction R00571 or R00573.
Step 4: CTP <=> CDP. ATP + CDP <=> ADP + CTP (R00570, EC 2.7.4.6). Catalysed by nucleoside-diphosphate kinase: ndk.

## Further reactions
* L-Glutamine => Carbamoyl phosphate. 2 ATP + L-Glutamine + HCO3- + H2O <=> 2 ADP + Orthophosphate + L-Glutamate + Carbamoyl phosphate (R00575, EC 6.3.5.5). Catalysed by carbamoyl-phosphate synthase large subunit: carB (ACN2C6_02585); carbamoyl-phosphate synthase small subunit: carA (ACN2C6_02750).
* N-Carbamoyl-L-aspartate <=> (S)-Dihydroorotate. (S)-Dihydroorotate + H2O <=> N-Carbamoyl-L-aspartate (R01993, EC 3.5.2.3). Catalysed by dihydroorotase: pyrC (ACN2C6_06685).
* Orotate + 5-Phospho-alpha-D-ribose 1-diphosphate <=> Orotidine 5'-phosphate. Orotidine 5'-phosphate + Diphosphate <=> Orotate + 5-Phospho-alpha-D-ribose 1-diphosphate (R01870, EC 2.4.2.10). Catalysed by orotate phosphoribosyltransferase: pyrE (ACN2C6_10020).
* Orotidine 5'-phosphate => UMP. Orotidine 5'-phosphate <=> UMP + CO2 (R00965, EC 4.1.1.23). Catalysed by orotidine-5'-phosphate decarboxylase: pyrF (ACN2C6_16385).
* Uracil => (Z)-3-Ureidoacrylate peracid. Uracil + Reduced FMN + Oxygen <=> (Z)-3-Ureidoacrylate peracid + FMN (R09936, EC 1.14.99.46). Catalysed by pyrimidine oxygenase: rutA (ACN2C6_12585).
* (Z)-3-Ureidoacrylate peracid => (Z)-3-Peroxyaminoacrylate. (Z)-3-Ureidoacrylate peracid + H2O <=> (Z)-3-Peroxyaminoacrylate + Carbamate (R09947, EC 3.5.1.110). Catalysed by ureidoacrylate peracid hydrolase: rutB (ACN2C6_12570).
* Uracil => UMP. UMP + Diphosphate <=> Uracil + 5-Phospho-alpha-D-ribose 1-diphosphate (R00966, EC 2.4.2.9). Catalysed by uracil phosphoribosyltransferase: upp (ACN2C6_10490).
* UMP => Uridine. UMP + H2O <=> Uridine + Orthophosphate (R00963, EC 3.1.3.5). Catalysed by 5'/3'-nucleotidase: surE (ACN2C6_05650).
* dUMP => dUDP. ATP + dUMP <=> ADP + dUDP (R02098, EC 2.7.4.9). Catalysed by dTMP kinase: tmk.
* dUMP => Deoxyuridine. dUMP + H2O <=> Deoxyuridine + Orthophosphate (R02102, EC 3.1.3.5). Catalysed by 5'/3'-nucleotidase: surE.
* dTMP => Thymidine. dTMP + H2O <=> Thymidine + Orthophosphate (R01569, EC 3.1.3.5). Catalysed by 5'/3'-nucleotidase: surE.
* dTTP => dTMP. dTTP + H2O <=> dTMP + Diphosphate (R11323, EC 3.6.1.9). Catalysed by nucleoside triphosphate diphosphatase: mazG (ACN2C6_07665).
* Ureidoacrylate => Aminoacrylate + Carbamate. Ureidoacrylate + H2O <=> Aminoacrylate + Carbamate (R09980, EC 3.5.1.110). Catalysed by ureidoacrylate peracid hydrolase: rutB.
* UTP => UMP. UTP + H2O <=> UMP + Diphosphate (R00662, EC 3.6.1.9). Catalysed by nucleoside triphosphate diphosphatase: mazG.
* CTP => CMP. CTP + H2O <=> CMP + Diphosphate (R00515, EC 3.6.1.9). Catalysed by nucleoside triphosphate diphosphatase: mazG.
* CMP => Cytidine. CMP + H2O <=> Cytidine + Orthophosphate (R00511, EC 3.1.3.5). Catalysed by 5'/3'-nucleotidase: surE.
* CMP <=> CDP. ATP + CMP <=> ADP + CDP (R00512, EC 2.7.4.25). Catalysed by CMP/dCMP kinase: cmk (ACN2C6_16825).
* dCDP <=> dCTP. ATP + dCDP <=> ADP + dCTP (R02326, EC 2.7.4.6). Catalysed by nucleoside-diphosphate kinase: ndk.
* dCMP => Deoxycytidine. dCMP + H2O <=> Deoxycytidine + Orthophosphate (R01664, EC 3.1.3.5). Catalysed by 5'/3'-nucleotidase: surE.
* dCMP <=> dCDP. ATP + dCMP <=> ADP + dCDP (R01665, EC 2.7.4.25). Catalysed by CMP/dCMP kinase: cmk.
* 2'-Deoxy-5-hydroxymethylcytidine-5'-diphosphate => 2'-Deoxy-5-hydroxymethylcytidine-5'-triphosphate. 2'-Deoxy-5-hydroxymethylcytidine-5'-diphosphate + ATP <=> 2'-Deoxy-5-hydroxymethylcytidine-5'-triphosphate + ADP (R00139, EC 2.7.4.6). Catalysed by nucleoside-diphosphate kinase: ndk.
* 3'-UMP => Uridine. 3'-UMP + H2O <=> Uridine + Orthophosphate (R01877, EC 3.1.3.6). Catalysed by 5'/3'-nucleotidase: surE.
* 3'-CMP => Cytidine. 3'-CMP + H2O <=> Cytidine + Orthophosphate (R02370, EC 3.1.3.6). Catalysed by 5'/3'-nucleotidase: surE.

This pathway is Pyrimidine metabolism - Caulobacter sp. ErkDOM-YI.
KEGG pathway caue00240
Class: Metabolism > Nucleotide metabolism
